Path2Models BMID000000141985: Zeatin biosynthesis
Organism: Actinobacillus pleuropneumoniae serotype 3 (strain JL03)
1 reaction and 1 gene.
The model assigns no subsystems; reactions are grouped by the KEGG pathway of their KEGG reaction, so a group may be only a fragment of its pathway. Arrows are two-way because the pipeline did not curate directions.

reaction | equation | compartment | EC | gene rule | PMID
MNXR59223_i: delta2-isopentenyl-diphosphate:tRNA isopentenyltransferase | Dimethylallyl diphosphate + polynucleotide <=> diphosphate(3-) + tRNA containing 6-isopentenyladenosine | intracellular | 2.5.1.75, 2.5.1.8 | APJL_2007 | -